Glycolysis / Gluconeogenesis in Escherichia coli str. K-12 substr. MG1655
Subsystem of b2276_del (aarthi31/MetQuest-OLD), a genome-scale metabolic model of Escherichia coli str. K-12 substr. MG1655. It holds 22 reactions and 32 genes.
The model file names no subsystems; reactions are grouped by the subsystem or pathway that their identifiers have in BiGG, VMH, KEGG or MetaCyc, so a group may be only a fragment of its pathway.

- D Glycerate 2 phosphate <-> H2O + Phosphoenolpyruvate in the cytosol. enolase (EC 4.2.1.11), encoded by eno.
- ADP + H + Phosphoenolpyruvate -> ATP + Pyruvate in the cytosol. pyruvate kinase (EC 2.7.1.40), encoded by pykA or pykF.
- CoA + NAD+ + Pyruvate -> Acetyl CoA + CO2 + Nicotinamide adenine dinucleotide reduced in the cytosol. pyruvate dehydrogenase (EC 1.2.1, 1.2.1.51, 1.2.4.1), encoded by aceE and aceF and lpd.
- ATP + H2O + Pyruvate -> AMP + 2 H + Phosphoenolpyruvate + Phosphate in the cytosol. phosphoenolpyruvate synthase (EC 2.7.9.2), encoded by ppsA.
- D Glucose 1 phosphate + H2O -> D Glucose + Phosphate in the periplasm. Glucose 1 phosphatase (EC 3.1.3.10), encoded by agp.
- D Glycerate 2 phosphate <-> 3 Phospho D glycerate in the cytosol. phosphoglycerate mutase (EC 5.4.2.1, 5.4.2.11, 5.4.2.12), encoded by gpmM or ytjC or gpmA.
- 3 Phospho D glycerate + ATP <-> 3 Phospho D glyceroyl phosphate + ADP in the cytosol. phosphoglycerate kinase (EC 2.7.2.3), encoded by pgk.
- Glyceraldehyde 3 phosphate + NAD+ + Phosphate <-> 3 Phospho D glyceroyl phosphate + H + Nicotinamide adenine dinucleotide reduced in the cytosol. glyceraldehyde 3 phosphate dehydrogenase (EC 1.2.1.12, 1.2.1.59), encoded by gapA.
- D Fructose 6 phosphate <-> Dihydroxyacetone + Glyceraldehyde 3 phosphate in the cytosol. fructose 6 phosphate aldolase (EC 4.1.2), encoded by fsaA or fsaB.
- D Fructose 1 6 bisphosphate <-> Dihydroxyacetone phosphate + Glyceraldehyde 3 phosphate in the cytosol. fructose bisphosphate aldolase (EC 4.1.2.13), encoded by fbaB or ydjI or fbaA.
- Dihydroxyacetone phosphate <-> Glyceraldehyde 3 phosphate in the cytosol. triose phosphate isomerase (EC 5.3.1.1), encoded by tpiA.
- D Fructose 1 6 bisphosphate + H2O -> D Fructose 6 phosphate + Phosphate in the cytosol. fructose bisphosphatase (EC 3.1.3.11), encoded by glpX or fbp.
- ATP + D Fructose 6 phosphate -> ADP + D Fructose 1 6 bisphosphate + H in the cytosol. phosphofructokinase (EC 2.7.1.11), encoded by pfkA or pfkB.
- D Glucose 6 phosphate <-> D Fructose 6 phosphate in the cytosol. glucose 6 phosphate isomerase (EC 5.3.1.9), encoded by pgi.
- D Glucose 6 phosphate + H2O -> D Glucose + Phosphate in the cytosol. glucose 6 phosphate phosphatase (EC 3.1.3.58, 3.1.3.9), encoded by ybiV.
- ATP + D Glucose -> ADP + D Glucose 6 phosphate + H in the cytosol. hexokinase D glucoseATP (EC 2.7.1.1, 2.7.1.2), encoded by glk.
- glycogen -> branching glycogen in the cytosol. 1 4 alpha glucan branching enzyme glycogen bglycogen (EC 2.4.1.18), encoded by glgB.
- branching glycogen + Phosphate -> D Glucose 1 phosphate in the cytosol. glycogen phosphorylase (EC 2.4.1.1), encoded by malP or glgP.
- ATP + D Glucose 1 phosphate + H -> ADPglucose + Diphosphate in the cytosol. glucose 1 phosphate adenylyltransferase (EC 2.7.7.27), encoded by glgC.
- ADPglucose -> ADP + glycogen + H in the cytosol. glycogen synthase ADPGlc (EC 2.4.1.21), encoded by glgA.
- glycogen + Phosphate -> D Glucose 1 phosphate in the cytosol. glycogen phosphorylase, encoded by glgP or malP.
- branching glycogen -> glycogen in the cytosol. glycogen debranching enzyme bglycogen glycogen (EC 2.4.1.18), encoded by glgX.